KBase model GCF_000016085.1: Porphyrin and chlorophyll metabolism
Organism: Chlorobium phaeovibrioides DSM 265
33 reactions and 31 genes.
The model file names no subsystems; reactions are grouped by the subsystem or pathway that their identifiers have in BiGG, VMH, KEGG or MetaCyc, so a group may be only a fragment of its pathway.

1. Uroporphyrinogen I carboxy-lyase (rxn03384_c0), EC 4.1.1.37
   4 H+ + UroporphyrinogenI <-> 4 CO2 + CoproporphyrinogenI  (cytosol)
   Genes: CVIB_RS08445

2. chlorophyllide-a:NADP+ oxidoreductase (rxn04159_c0), EC 1.3.1.75
   NADPH + H+ + Divinyl chlorophyllide a <-> NADP + Chlorophyllide  (cytosol)
   Genes: CVIB_RS02700

3. ATP-dependent ferredoxin:protochlorophyllide-a 7,8-oxidoreductase (rxn04160_c0), EC 1.18.-.-, 1.3.7.7
   H2O + ATP + H+ + Protochlorophyllide <-> ADP + Phosphate + Chlorophyllide  (cytosol)
   Genes: CVIB_RS01465 or CVIB_RS01470 or CVIB_RS01475

4. chlorophyllide-a:phytyl-diphosphate phytyltransferase (rxn04161_c0), EC 2.5.1.62
   H+ + Chlorophyllide + Phytyl diphosphate <-> PPi + Chlorophyll a  (cytosol)
   Genes: CVIB_RS07205 and CVIB_RS03840

5. ATP:cob(I)yrinic acid-a,c-diamide Cobeta-adenosyltransferase (rxn03535_c0), EC 2.5.1.17
   ATP + H+ + Cob(I)yrinate diamide <-> Triphosphate + Adenosyl cobyrinate diamide  (cytosol)
   Genes: CVIB_RS04210

6. ATP:cobinamide Cobeta-adenosyltransferase (rxn05029_c0), EC 2.5.1.17
   ATP + H+ + Cobinamide <-> Triphosphate + Adenosyl cobinamide  (cytosol)
   Genes: CVIB_RS04210

7. Adenosyl cobinamide kinase (rxn03536_c0), EC 2.7.1.156
   ATP + Adenosyl cobinamide <-> ADP + H+ + Adenosyl cobinamide phosphate  (cytosol)
   Genes: CVIB_RS04230

8. adenosylcobyric acid:(R)-1-aminopropan-2-yl phosphate ligase (rxn04384_c0), EC 6.3.1.10
   ATP + (R)-1-Aminopropan-2-yl phosphate + Adenosylcobyric acid <-> ADP + Phosphate + H+ + Adenosyl cobinamide phosphate  (cytosol)
   Genes: CVIB_RS04205

9. Adenosyl cobinamide phosphate guanyltransferase (rxn03537_c0), EC 2.7.7.62
   GTP + Adenosyl cobinamide phosphate <-> PPi + H+ + Adenosylcobinamide-GDP  (cytosol)
   Genes: CVIB_RS04230

10. Adenosylcobalamin 5'-phosphate synthase (rxn03538_c0), EC 2.7.8.26
   alpha-Ribazole + Adenosylcobinamide-GDP <-> H+ + GMP + Calomide  (cytosol)
   Genes: CVIB_RS04240

11. rxn04413 (rxn04413_c0), EC 2.7.1.156
   GTP + Adenosyl cobinamide <-> GDP + H+ + Adenosyl cobinamide phosphate  (cytosol)
   Genes: CVIB_RS04230

12. adenosylcobyric acid:(R)-1-aminopropan-2-ol ligase (ADP-forming) (rxn05054_c0), EC 6.3.1.10
   ATP + 1-Aminopropan-2-ol + Adenosylcobyric acid <-> ADP + Phosphate + H+ + Adenosyl cobinamide  (cytosol)
   Genes: CVIB_RS04205

13. adenosylcobyric acid synthase (glutamine-hydrolysing) (rxn03540_c0), EC 6.3.5.10
   4 H2O + 4 ATP + 4 L-Glutamine + Adenosyl cobyrinate diamide <-> 4 ADP + 4 Phosphate + 4 L-Glutamate + 4 H+ + Adenosylcobyric acid  (cytosol)
   Genes: CVIB_RS04195

14. L-Glutamate:tRNA(Glu) ligase (AMP-forming) (rxn06937_c0), EC 6.1.1.17, 6.1.1.24
   ATP + L-Glutamate + tRNA-Glu -> PPi + AMP + H+ + L-Glutamyl-tRNA-Glu  (cytosol)
   Genes: CVIB_RS07750

15. L-glutamate-semialdehyde: NADP+ oxidoreductase(L-glutamyl-tRNA(Glu)-forming) (rxn06591_c0), EC 1.2.1.70
   NADPH + H+ + L-Glutamyl-tRNA-Glu <-> NADP + L-Glutamate1-semialdehyde + tRNA-Glu  (cytosol)
   Genes: CVIB_RS06445

16. (S)-4-Amino-5-oxopentanoate 4,5-aminomutase (rxn01629_c0), EC 5.4.3.8
   5-Aminolevulinate <-> L-Glutamate1-semialdehyde  (cytosol)
   Genes: CVIB_RS08675

17. 5-aminolevulinate hydro-lyase (adding 5-aminolevulinate and cyclizing; porphobilinogen-forming) (rxn00029_c0), EC 4.2.1.24
   2 5-Aminolevulinate -> 2 H2O + H+ + Porphobilinogen  (cytosol)
   Genes: CVIB_RS06485

18. porphobilinogen:(4-[2-carboxyethyl]-3-[carboxymethyl]pyrrol-2-yl)methyltransferase (hydrolysing) (rxn00060_c0), EC 2.5.1.61, 4.3.1.8
   H2O + 4 Porphobilinogen -> 4 NH3 + Hydroxymethylbilane  (cytosol)
   Genes: CVIB_RS06450

19. Hydroxymethylbilane hydro-lyase(cyclizing) (rxn02264_c0), EC 4.2.1.75
   Hydroxymethylbilane <-> H2O + UroporphyrinogenIII  (cytosol)
   Genes: CVIB_RS06455

20. Uroporphyrinogen-III carboxy-lyase (rxn02288_c0), EC 4.1.1.37
   4 H+ + UroporphyrinogenIII <-> 4 CO2 + CoproporphyrinogenIII  (cytosol)
   Genes: CVIB_RS08445

21. coproporphyrinogen-III:S-adenosyl-L-methionine oxidoreductase(decarboxylating) (rxn04704_c0), EC 1.3.98.3, 1.3.99.22
   2 S-Adenosyl-L-methionine + CoproporphyrinogenIII <-> 2 CO2 + 2 L-Methionine + ProtoporphyrinogenIX + 2 5'-Deoxyadenosine  (cytosol)
   Genes: CVIB_RS07075

22. Protoporphyrinogen-IX:oxygen oxidoreductase (rxn02304_c0), EC 1.3.3.4
   3 O2 + 2 ProtoporphyrinogenIX <-> 6 H2O + 2 Protoporphyrin  (cytosol)
   Genes: CVIB_RS01840

23. Magnesium-protoporphyrin IX chelatase (rxn02733_c0), EC 6.6.1.1
   H2O + ATP + Mg + Protoporphyrin <-> ADP + Phosphate + 3 H+ + Mg-protoporphyrin IX  (cytosol)
   Genes: CVIB_RS05460 or (CVIB_RS05450 and CVIB_RS01650 and CVIB_RS01660) or CVIB_RS05455

24. S-adenosyl-L-methionine:magnesium-protoporphyrin-IX O-methyltransferase (rxn02959_c0), EC 2.1.1.11
   S-Adenosyl-L-methionine + Mg-protoporphyrin IX <-> S-Adenosyl-homocysteine + Mg-Protoporphyrin IX 13-monomethyl ester  (cytosol)
   Genes: CVIB_RS01645

25. protoheme ferro-lyase (protoporphyrin-forming) (rxn00224_c0), EC 4.99.1.1
   Protoporphyrin + Fe2+ <-> Heme + 2 H+  (cytosol)
   Genes: CVIB_RS08590 and CVIB_RS05645

26. Coproporphyrinogen:oxygen oxidoreductase(decarboxylating) (rxn02303_c0), EC 1.3.3.3
   O2 + 2 H+ + CoproporphyrinogenIII -> 2 H2O + 2 CO2 + ProtoporphyrinogenIX  (cytosol)

27. L-threonine-O-3-phosphate carboxy-lyase (rxn04385_c0), EC 4.1.1.81
   H+ + L-Threonine phosphate -> CO2 + (R)-1-Aminopropan-2-yl phosphate  (cytosol)
   Genes: CVIB_RS04200

28. chlorophyllide-a:NADP+ oxidoreductase (rxn04705_c0), EC 1.3.1.75
   NADPH + H+ + Divinylprotochlorophyllide <-> NADP + Protochlorophyllide  (cytosol)
   Genes: CVIB_RS02700

29. rxn04158 (rxn04158_c0)
   2 H+ + Divinylprotochlorophyllide <-> Protochlorophyllide  (cytosol)
   Genes: CVIB_RS01480

30. Nicotinate-nucleotide:dimethylbenzimidazole phospho-D-ribosyltransferase (rxn02897_c0), EC 2.4.2.21
   Nicotinate ribonucleotide + Dimethylbenzimidazole <-> H+ + Niacin + alpha-Ribazole 5'-phosphate  (cytosol)
   Genes: CVIB_RS04235

31. alpha-ribazole 5-phosphate phosphatase (rxn03150_c0), EC 3.1.3.73
   H2O + alpha-Ribazole 5'-phosphate -> Phosphate + alpha-Ribazole  (cytosol)

32. S-Adenosyl-L-methionine:uroporphyrin-III C-methyltransferase (rxn02774_c0), EC 1.3.1.76
   NAD + Precorrin 2 -> NADH + 2 H+ + Sirohydrochlorin  (cytosol)

33. S-Adenosyl-L-methionine:uroporphyrin-III C-methyltransferase (rxn02056_c0), EC 4.99.1.4
   Sirohydrochlorin + Fe2+ -> 2 H+ + Siroheme  (cytosol)